A KEGG organism pathway
Organism: Magnetospirillum sp. ME-1 (Prokaryotes > Bacteria > Alphaproteobacteria > Magnetospirillum)
The steps and any description are KEGG's general ones. This genome's genes are matched to them by orthology.

[Reactions]
  Malonyl-CoA + Acyl-carrier protein => Malonyl-[acyl-carrier protein]. Malonyl-CoA + Acyl-carrier protein <=> CoA + Malonyl-[acyl-carrier protein] (R01626, EC 2.3.1.39). Catalysed by [acyl-carrier-protein] S-malonyltransferase: WV31_19435.
  Apo-[acyl-carrier protein] => Acyl-carrier protein. CoA + Apo-[acyl-carrier protein] <=> Adenosine 3',5'-bisphosphate + Acyl-carrier protein (R01625, EC 2.7.8.7). Catalysed by holo-[acyl-carrier protein] synthase: WV31_08005.

[Other genes on the map]
  WV31_19425: acyl carrier protein [K02078]

The pathway described above: Mycolic acid biosynthesis - Magnetospirillum sp. ME-1
KEGG pathway magn00074
Class: Metabolism > Lipid metabolism
